Path2Models BMID000000140943: Methane metabolism
Organism: Mycoplasma arthritidis (strain 158L3-1)
8 reactions and 9 genes.
The model assigns no subsystems; reactions are grouped by the KEGG pathway of their KEGG reaction, so a group may be only a fragment of its pathway. Arrows are two-way because the pipeline did not curate directions.

reaction | equation | compartment | EC | gene rule | PMID
MNXR4195_i: 2-Phospho-D-glycerate 2,3-phosphomutase | 3-phospho-D-glycerate <-> 2-phospho-D-glycerate | intracellular | 5.4.2.1, 5.4.2.4 | MARTH_orf597 or MetaCyc_GHIZ_449_MONOMER | -
MNXR1898_i: 2-phospho-D-glycerate hydro-lyase (phosphoenolpyruvate-forming) | H2O + phosphoenolpyruvate <-> 2-phospho-D-glycerate | intracellular | 4.2.1.11 | MARTH_orf859 or MetaCyc_GHIZ_648_MONOMER | -
MNXR390_i: ATP:acetate phosphotransferase | acetyl phosphate(2-) + ADP <-> acetate + ATP | intracellular | 2.7.2.1, 2.7.2.15 | MARTH_orf686 or MetaCyc_GHIZ_517_MONOMER | -
MNXR56605_i: pyruvate:ferredoxin 2-oxidoreductase (CoA-acetylating) | H(+) + CO(2) + reduced ferredoxin + acetyl-CoA(4-) <-> CoA + oxidized ferredoxin + pyruvate | intracellular | 1.2.7.-, 1.2.7.1 | - | -
MNXR4414_i: ATP:pyruvate,water phosphotransferase | H2O + pyruvate + ATP <-> 2 H(+) + AMP + phosphoenolpyruvate + phosphate | intracellular | 2.7.9.2 | MARTH_orf034 | -
MNXR2619_i: 5,10-Methylenetetrahydrofolate:glycine hydroxymethyltransferase | (6R)-5,10-methylenetetrahydrofolate + H2O + glycine <-> L-serine + (6S)-5,6,7,8-tetrahydrofolate | intracellular | 2.1.2.1 | MARTH_orf743 or MetaCyc_GHIZ_562_MONOMER | -
MNXR18595_i: 5,10-methylenetetrahydromethanopterin:glycine hydroxymethyltransferase | H2O + glycine + 5,10-methylenetetrahydromethanopterin(3-) <-> L-serine + 5,6,7,8-tetrahydromethanopterin(3-) | intracellular | 2.1.2.-, 2.1.2.1 | MARTH_orf743 | -
MNXR5465_i: L-Serine:glyoxylate aminotransferase | L-serine + glyoxylate <-> glycine + 3-hydroxypyruvate | intracellular | 2.6.1.45 | MARTH_orf743 | -

Genes: MARTH_orf859, MetaCyc_GHIZ_648_MONOMER, MARTH_orf597, MetaCyc_GHIZ_449_MONOMER, MARTH_orf743, MetaCyc_GHIZ_562_MONOMER, MARTH_orf686, MetaCyc_GHIZ_517_MONOMER, MARTH_orf034